Path2Models BMID000000141235: Aflatoxin biosynthesis
Organism: Trichodesmium erythraeum (strain IMS101)
1 reaction and 4 genes.
The model assigns no subsystems; reactions are grouped by the KEGG pathway of their KEGG reaction, so a group may be only a fragment of its pathway. Arrows are two-way because the pipeline did not curate directions.

1. Acetyl-CoA:carbon-dioxide ligase (ADP-forming) (MNXR358_i), EC 6.4.1.2
   H(+) + malonyl-CoA(5-) + ADP + phosphate <=> acetyl-CoA(4-) + ATP + bicarbonate  (intracellular)
   Genes: Tery_0968 or Tery_1314 or Tery_2684 or Tery_3707